Alternate Carbon source in an organism or community that the file does not name
Subsystem of iECO111_1330 (pascalaldo/bigg_models_data), a genome-scale metabolic model of an organism or community that the file does not name. It holds 4 reactions and 6 genes.
The model file names no subsystems; reactions are grouped by the subsystem or pathway that their identifiers have in BiGG, VMH, KEGG or MetaCyc, so a group may be only a fragment of its pathway.

- H2O + Raffinose -> D-Fructose + Melibiose in the periplasm. raffinose hydrolase (EC 3.2.1.26), encoded by ECO111_3098.
- D Galactosamine [periplasm] + Phosphoenolpyruvate [cytosol] -> D Galactosamine 6 phosphate [cytosol] + Pyruvate [cytosol]. D Galactosamine transport via PEPPyr periplasm, encoded by ECO111_3958 and ECO111_3962 and ECO111_3963 and ECO111_3964.
- D Galactosamine 6 phosphate + H2O -> Ammonium + D Tagatose 6 phosphate in the cytosol. N Acetyl D Galactosamine 6 phosphate isomerase (EC 3.5.99, 5.3.1.-), encoded by ECO111_3965.
- N Acetyl D galactosamine 6 phosphate + H2O -> D Galactosamine 6 phosphate + Ammonium in the cytosol. D Galactosamine 6 phosphate isomerase, encoded by ECO111_3965.

Genes: ECO111_3965, ECO111_3098, ECO111_3958, ECO111_3962, ECO111_3963, ECO111_3964